One subsystem of m9-EX_glc_e:7.44Context_Model (extrevaro/e-merlin), a genome-scale metabolic model of Pseudomonas putida KT2440: 15 reactions and 17 genes.
The model file names no subsystems; reactions are grouped by the subsystem or pathway that their identifiers have in BiGG, VMH, KEGG or MetaCyc, so a group may be only a fragment of its pathway.

- Delta1-Piperideine-2-carboxylate + H+ + NADPH -> L-pipecolic acid; piperidine-2-carboxylic acid + NADP+ in the cytosol. L PipecolateNADP 2 oxidoreductase (EC 1.5.1.1, 1.5.1.21, 1.5.1.25), encoded by PP_3591.
- L-pipecolic acid; piperidine-2-carboxylic acid + O2 -> Hydrogen peroxide + H+ + 2,3,4,5-Tetrahydropyridine-2-carboxylate in the cytosol. L Pipecolateoxygen 1 6 oxidoreductase (EC 1.5.3.7), encoded by PP_5257.
- L-Lysine + O2 -> 5-Aminopentanamide + CO2 + H2O + H+ in the cytosol. Lysine oxygenase (EC 1.13.12.2), encoded by PP_0383.
- 5-Aminopentanamide + H2O + H+ -> 5-Aminopentanoate + Ammonium in the cytosol. 5 aminopentanamide amidohydrolase, encoded by PP_0382.
- 5-Aminopentanoate + 2-Oxoglutarate <-> L-Glutamate + 5-Oxopentanoate in the cytosol. 5-aminopentanoate:2-oxoglutarate aminotransferase (EC 2.6.1.48), encoded by PP_0214.
- H2O + NAD+ + 5-Oxopentanoate <-> Glutarate + 2 H+ + NADH in the cytosol. Glutarate-semialdehyde:NAD+ oxidoreductase (EC 1.2.1.20), encoded by PP_0213.
- 2-Oxoglutarate + Glutarate + O2 -> (S)-2-Hydroxyglutarate + CO2 + Succinate in the cytosol. Glutarate hydroxylase, encoded by PP_2909.
- L-Lysine <-> D-Lysine in the cytosol. Lysine racemase (EC 5.1.1.5, 5.1.1.9), encoded by PP_3722.
- FAD + H2O + D-Lysine -> 6-Amino-2-oxohexanoate + FADH2 + Ammonium in the cytosol. D Amino acid dehydrogenase, encoded by PP_2246 or PP_3596 or PP_4434 or PP_5270.
- 2-Oxoglutarate + D-Lysine <-> 6-Amino-2-oxohexanoate + D-Glutamate in the cytosol. D Lysine2 oxoglutarate aminotransferase, encoded by PP_3590.
- D-Lysine + Pyruvate <-> 6-Amino-2-oxohexanoate + D-Alanine in the cytosol. D Lysinepyruvate aminotransferase, encoded by PP_3590.
- 2 Oxoadipate C6H6O5 + H+ + Lipoamide C8H15NOS2 -> S-Glutaryldihydrolipoamide + CO2 in the cytosol. 2 Oxoadipatelipoamde 2 oxidoreductase decarboxylating and acceptor succinylating (EC 1.2.4.2), encoded by PP_4188.
- S-Glutaryldihydrolipoamide + CoA -> Dihydrolipoamide C8H17NOS2 + Glutaryl-CoA mitochondria in the cytosol. Glutaryl CoAdihydrolipoamide S succinyltransferase (EC 2.3.1.61), encoded by PP_4189.
- FAD + Glutaryl-CoA mitochondria + H+ -> Crotonoyl-CoA + CO2 + FADH2 in the cytosol. Glutaryl-CoA dehydrogenase (citosol) (EC 1.3.8.6, 1.3.99.7), encoded by PP_0158.
- L 2 Aminoadipate 6 semialdehyde C6H11NO3 + H2O + NAD+ -> L 2 Aminoadipate C6H10NO4 + 2 H+ + NADH in the cytosol. L-aminoadipate-semialdehyde dehydrogenase (NADH) (EC 1.2.1.31), encoded by PP_5258.

Genes: PP_3591, PP_0382, PP_0214, PP_2246, PP_3596, PP_4434, PP_5270, PP_3590, PP_4189, PP_0158, PP_5257, PP_0383, PP_3722, PP_4188, PP_0213, PP_2909, PP_5258

Subsystem: Lysine metabolism